1441379.3 (emmamglass/PATHGENN): Carbon fixation in photosynthetic organisms
Organism: Mycoplasmoides pneumoniae M29
3 reactions and 2 genes.
The model file names no subsystems; reactions are grouped by the subsystem or pathway that their identifiers have in BiGG, VMH, KEGG or MetaCyc, so a group may be only a fragment of its pathway.
The model names genes by KEGG entries, such as mpn:MPN082. These are probably homologs, not this organism's own genes.

1. Transketolase, Putative, EC 2.2.1.1
   D-fructose-6-phosphate + Glyceraldehyde3-phosphate <=> D-Xylulose5-phosphate + D-Erythrose4-phosphate  (cytosol)
   Genes: mpn:MPN082

2. Sedoheptulose 1,7-Bisphosphate D-Glyceraldehyde-3-Phosphate-Lyase, EC 4.1.2.-, 4.1.2.13
   D-Erythrose4-phosphate + Glycerone-phosphate <=> Sedoheptulose 1,7-bisphosphate  (cytosol)
   Genes: mpn:MPN025

3. Sedoheptulose 1,7-bisphosphate 1-phosphohydrolase, EC 3.1.3.11, 3.1.3.37
   H2O + Sedoheptulose 1,7-bisphosphate => Phosphate + Sedoheptulose7-phosphate  (cytosol)

Genes: mpn:MPN025, mpn:MPN082